Thiamin Biosynthesis in an organism or community that the file does not name
Subsystem of 2016_01_12_model (marichards/methanococcus), a genome-scale metabolic model of an organism or community that the file does not name. It holds 6 reactions and 4 genes.

1. ATP:4-amino-5-hydroxymethyl-2-methylpyrimidine 5-phosphotransferase (rxn02484[c0]), EC 2.7.1.49
   ATP + Toxopyrimidine <-> ADP + 4-Amino-5-phosphomethyl-2-methylpyrimidine  (cytosol)
   Genes: mmp1639

2. ATP:4-amino-2-methyl-5-phosphomethylpyrimidine phosphotransferase (rxn03108[c0]), EC 2.7.4.7
   ATP + 4-Amino-5-phosphomethyl-2-methylpyrimidine <-> ADP + 4-Amino-2-methyl-5-diphosphomethylpyrimidine  (cytosol)
   Genes: mmp1639

3. 2-Methyl-4-amino-5-hydroxymethylpyrimidine-diphosphate:4-methyl-5- (rxn02305[c0]), EC 2.5.1.3
   H+ + 4-Amino-2-methyl-5-diphosphomethylpyrimidine + 4-Methyl-5--2-phosphoethyl-thiazole <-> PPi + Thiamine phosphate  (cytosol)
   Genes: mmp1139

4. ATP:thiamin-phosphate phosphotransferase (rxn00438[c0]), EC 2.7.4.16
   ATP + Thiamine phosphate <-> ADP + TPP  (cytosol)
   Genes: mmp1124

5. ATP:4-methyl-5-(2-hydroxyethyl)-thiazole 2-phosphotransferase (rxn03075[c0]), EC 2.7.1.50
   ATP + 4-Methyl-5--2-hydroxyethyl-thiazole <-> ADP + 4-Methyl-5--2-phosphoethyl-thiazole  (cytosol)
   Genes: mmp1138

6. ATP:thiamine phosphotransferase (rxn01538[c0]), EC 2.7.1.89
   ATP + Thiamin -> ADP + Thiamine phosphate  (cytosol)